One subsystem of Community_model_SEED_model (cshenry/fba_tools), a genome-scale metabolic model of an organism or community that the file does not name: 6 reactions and 5 genes.
The model file names no subsystems; reactions are grouped by the subsystem or pathway that their identifiers have in BiGG, VMH, KEGG or MetaCyc, so a group may be only a fragment of its pathway.

1. myo inositol hexakisphosphate 4 phosphohydrolase c1, EC 3.1.3.26, 3.1.3.62
   H2O + Phytate <-> Phosphate + H+ + Inositol 1,2,3,5,6-pentakisphosphate  (cytosol_1)
   Genes: CCESR16_IDBA.bin.002.genome.CDS.2259

2. ATP 1D myo inositol 1 4 5 trisphosphate 3 phosphotransferase c1, EC 2.7.1.127
   ATP + Ins(1,4,5)P3 <-> ADP + Inositol 1,3,4,5-tetrakisphosphate  (cytosol_1)
   Genes: CCESR16_IDBA.bin.002.genome.CDS.1726

3. 1D myo Inositol 1 phosphate phosphohydrolase c2, EC 3.1.3.25
   H2O + Inositol 1-phosphate -> Phosphate + L-Inositol  (cytosol_2)
   Genes: CCESR16_IDBA.bin.001.genome.CDS.6115

4. myo inositol hexakisphosphate 4 phosphohydrolase c2, EC 3.1.3.26, 3.1.3.62
   H2O + Phytate <-> Phosphate + H+ + Inositol 1,2,3,5,6-pentakisphosphate  (cytosol_2)
   Genes: CCESR16_IDBA.bin.001.genome.CDS.2872

5. 1D myo Inositol 4 phosphate phosphohydrolase c2, EC 3.1.3.25
   H2O + Inositol 4-phosphate -> Phosphate + L-Inositol  (cytosol_2)
   Genes: CCESR16_IDBA.bin.001.genome.CDS.6115

6. ATP 1D myo inositol 1 4 5 trisphosphate 3 phosphotransferase c2, EC 2.7.1.127
   ATP + Ins(1,4,5)P3 <-> ADP + Inositol 1,3,4,5-tetrakisphosphate  (cytosol_2)
   Genes: CCESR16_IDBA.bin.001.genome.CDS.2933

Subsystem: Inositol phosphate metabolism